Peptidoglycan biosynthesis in Ligilactobacillus salivarius
Subsystem of Lactobacillus salivarius strain DSM 20492 (Tjmoutinho/Lactobacillus), a genome-scale metabolic model of Ligilactobacillus salivarius. It holds 7 reactions and 4 genes.
The model file names no subsystems; reactions are grouped by the subsystem or pathway that their identifiers have in BiGG, VMH, KEGG or MetaCyc, so a group may be only a fragment of its pathway.

1. UDP-N-acetylmuramoyl-L-alanyl-D-glutamate:L-lysine gamma-ligase (ADP-forming) (rxn02009_c), EC 6.3.2.7
   ATP + L-Lysine + UDP-N-acetylmuramoyl-L-alanyl-D-glutamate <=> ADP + Phosphate + H+ + UDP-N-acetylmuramoyl-L-alanyl-D-glutamyl-L-lysine  (cytosol)
   Genes: 1624__SBML_DOT;SBML_DOT__peg_._1134

2. Undecaprenyl-diphosphate phosphohydrolase (rxn03901_c), EC 3.6.1.27
   H2O + Bactoprenyl diphosphate => Phosphate + 2 H+ + Undecaprenylphosphate  (cytosol)

3. UDPMurAc(oyl-L-Ala-D-gamma-Glu-L-Lys-D-Ala-D-Ala):undecaprenyl-phosphate phospho-N-acetylmuramoyl-pentapeptide-transferase (rxn03903_c), EC 2.7.8.13
   Undecaprenylphosphate + UDPMurAc(oyl-L-Ala-D-gamma-Glu-L-Lys-D-Ala-D-Ala) <=> UMP + MurAc(oyl-L-Ala-D-gamma-Glu-L-Lys-D-Ala-D-Ala)-diphospho- undecaprenol  (cytosol)
   Genes: 1624__SBML_DOT;SBML_DOT__peg_._1566

4. UDP-N-acetylmuramoyl-L-alanyl-gamma-D-glutamyl-meso-2,6-diaminopimeloyl-D-alanyl-D-alanine:undecaprenyl-phosphate phospho-N-acetylmuramoyl-pentapeptide-transferase (rxn03904_c), EC 2.7.8.13
   Undecaprenylphosphate + UDP-N-acetylmuramoyl-L-alanyl-D-glutamyl-6-carboxy-L-lysyl-D-alanyl- D-alanine <=> UMP + Undecaprenyl-diphospho-N-acetylmuramoyl-L-alanyl-D-glutamyl-meso-2-6-diaminopimeloyl-D-alanyl-D-alanine  (cytosol)
   Genes: 1624__SBML_DOT;SBML_DOT__peg_._1566

5. UDP-N-acetyl-D-glucosamine:undecaprenyl-diphospho-N-acetylmuramoyl-L-alanyl-gamma-D-glutamyl-meso-2,6-diaminopimeloyl-D-alanyl-D-alanine 4-beta-N-acetylglucosaminlytransferase (rxn03408_c), EC 2.4.1.227
   UDP-N-acetylglucosamine + Undecaprenyl-diphospho-N-acetylmuramoyl-L-alanyl-D-glutamyl-meso-2-6-diaminopimeloyl-D-alanyl-D-alanine <=> UDP + Undecaprenyl-diphospho-N-acetylmuramoyl--N-acetylglucosamine-L-ala-D-glu-meso-2-6-diaminopimeloyl-D-ala-D-ala  (cytosol)
   Genes: 1624__SBML_DOT;SBML_DOT__peg_._1564

6. UDP-N-acetyl-D-glucosamine:N-acetyl-alpha-D-muramyl(oyl-L-Ala-gamma-D-Glu-L-Lys-D-Ala-D-Ala)-diphosphoundecaprenol 4-beta-N-acetylglucosaminlytransferase (rxn03933_c), EC 2.4.1.227
   UDP-N-acetylglucosamine + MurAc(oyl-L-Ala-D-gamma-Glu-L-Lys-D-Ala-D-Ala)-diphospho- undecaprenol <=> UDP + Undecaprenyl-diphospho-N-acetylmuramoyl-(N-acetylglucosamine)-L-alanyl-gamma-D-glutamyl-L-lysyl-D-alanyl-D-alanine  (cytosol)
   Genes: 1624__SBML_DOT;SBML_DOT__peg_._1564

7. Undecaprenyl-diphospho-N-acetylmuramoyl-(N-acetylglucosamine)-L-alanyl-gamma-D-glutamyl-L-lysyl-D-alanyl-D-alanine:ammonia ligase (ADP-forming) (rxn03407_c), EC 6.3.5.-
   ATP + NH3 + Undecaprenyl-diphospho-N-acetylmuramoyl-(N-acetylglucosamine)-L-alanyl-gamma-D-glutamyl-L-lysyl-D-alanyl-D-alanine => ADP + Phosphate + H+ + Undecaprenyl-diphospho-N-acetylmuramoyl-(N-acetylglucosamine)-L-alanyl-D-isoglutaminyl-L-lysyl-D-alanyl-D-alanine  (cytosol)
   Genes: 1624__SBML_DOT;SBML_DOT__peg_._1143

Genes: 1624__SBML_DOT;SBML_DOT__peg_._1564, 1624__SBML_DOT;SBML_DOT__peg_._1566, 1624__SBML_DOT;SBML_DOT__peg_._1134, 1624__SBML_DOT;SBML_DOT__peg_._1143